One subsystem of AGORA2 Staphylococcus aureus subsp aureus USA300, a genome-scale metabolic model of Staphylococcus aureus subsp aureus USA300, version 2.01: 4 reactions and 4 genes.

1. Adenine Phosphoribosyltransferase, EC 2.4.2.7, 2.4.2.8
   Adenine + 5-Phospho-alpha-D-ribose 1-diphosphate -> AMP + Diphosphate  (cytosol)
   Genes: NRS_RS08915

2. Guanine Phosphoribosyltransferase, EC 2.4.2.22, 2.4.2.7, 2.4.2.8
   Guanine + 5-Phospho-alpha-D-ribose 1-diphosphate -> GMP + Diphosphate  (cytosol)
   Genes: NRS_RS02750

3. Hypoxanthine Phosphoribosyltransferase (Hypoxanthine), EC 2.4.2.8
   Hypoxanthine + 5-Phospho-alpha-D-ribose 1-diphosphate -> IMP + Diphosphate  (cytosol)
   Genes: NRS_RS02750

4. uracil phosphoribosyltransferase, EC 2.4.2.9
   5-Phospho-alpha-D-ribose 1-diphosphate + uracil -> Diphosphate + UMP  (cytosol)
   Genes: (NRS_RS11720 or NRS_RS06145) and NRS_RS06145

Subsystem: Nucleotide salvage pathway